Genome-scale model of Yarrowia lipolytica W29 (yhong075-sketch/iyali26_gem): Pyruvate metabolism
Organism: Yarrowia lipolytica
14 reactions and 20 genes.

1. acetyl-CoA C-acetyltransferase, EC 2.3.1.9
   2 acetyl-CoA ⇌ CoA + acetoacetyl-CoA  (cytoplasm)
   Genes: YALI1_B11532g

2. acetyl-CoA C-acetyltransferase, EC 2.3.1.9
   2 acetyl-CoA ⇌ CoA + acetoacetyl-CoA  (mitochondria)
   Genes: COBRAProtein84

3. acetyl-CoA hydrolase, EC 3.1.2.1
   H2O + acetyl-CoA → CoA + acetate  (mitochondria)
   Genes: COBRAProtein87

4. hydroxyacylglutathione hydrolase, EC 3.1.2.6
   H2O + (R)-S-lactoylglutathione → (R)-lactate + glutathione  (mitochondria)
   Genes: YALI1_D08946g

5. (R)-lactate:ferricytochrome-c 2-oxidoreductase, EC 1.1.2.4
   2 ferricytochrome c + (R)-lactate → 2 ferrocytochrome c + pyruvate + 2 H+_p+1  (mitochondria)
   Genes: YALI1_E03870g and COBRAProtein2

6. malic enzyme (NADP), EC 1.1.1.42, 1.1.1.38, 1.1.1.39, 1.1.1.40
   NAD + (S)-malate → pyruvate + NADH + CO2  (mitochondria)
   Genes: COBRAProtein484

7. (S)-Lactate:ferricytochrome-c 2-oxidoreductase, EC 1.1.2.3
   2 ferricytochrome c + (S)-lactate → 2 ferrocytochrome c + pyruvate + 2 H+_p+1  (mitochondria)
   Genes: YALI1_E25400g

8. (R)-lactate:ferricytochrome-c 2-oxidoreductase, EC 1.1.2.4
   (R)-lactate [cytoplasm] + 2 ferricytochrome c [mitochondria] → 2 ferrocytochrome c [mitochondria] + pyruvate [cytoplasm] + 2 H+_p+1 [cytoplasm]
   Genes: (COBRAProtein2 and YALI1_E03870g) or YALI1_C08548g

9. L-lactaldehyde:NADP+ 1-oxidoreductase, EC 1.2.1.49, 1.1.1.21, 1.1.1.283
   H+_p+1 + NADPH + methylglyoxal → NADP(+)_C21H28N7O17P3 + (S)-lactaldehyde  (cytoplasm)
   Genes: YALI1_D09870g or YALI1_D09034g or YALI1_D15398g or YALI1_F12666g or YALI1_F32287g or YALI1_C28263g or YALI1_D11256g or YALI1_D14453g or YALI1_F12649g

10. lactaldehyde dehydrogenase, EC 1.2.1.22, 1.2.1.21, 1.2.1.3, 1.2.1.-
   H2O + NAD + (S)-lactaldehyde → (S)-lactate + NADH  (cytoplasm)

11. (S)-lactate:ferricytochrome-c 2-oxidoreductase, EC 1.1.2.3, 1.1.2.4
   2 ferricytochrome c [mitochondria] + (S)-lactate [cytoplasm] → 2 ferrocytochrome c [mitochondria] + pyruvate [cytoplasm] + 2 H+_p+1 [cytoplasm]
   Genes: YALI1_E03870g and COBRAProtein2

12. pyruvate decarboxylase, EC 4.1.1.1
   pyruvate → CO2 + acetaldehyde  (cytoplasm)
   Genes: YALI1_D12832g

13. hydroxyacylglutathione hydrolase, EC 3.1.2.6
   H2O + (R)-S-lactoylglutathione → (R)-lactate + glutathione  (cytoplasm)
   Genes: YALI1_D08946g

14. lactoylglutathione lyase, EC 4.4.1.5
   methylglyoxal + glutathione → (R)-S-lactoylglutathione  (cytoplasm)
   Genes: COBRAProtein473

Genes: COBRAProtein2, YALI1_E03870g, YALI1_C08548g, YALI1_B11532g, COBRAProtein84, COBRAProtein87, YALI1_D08946g, YALI1_D09870g, YALI1_D09034g, YALI1_D15398g, YALI1_F12666g, YALI1_F32287g, YALI1_C28263g, YALI1_D11256g, YALI1_D14453g, YALI1_F12649g, COBRAProtein473, COBRAProtein484, YALI1_D12832g, YALI1_E25400g